Peptidoglycan biosynthesis in Lacticaseibacillus rhamnosus
Subsystem of Lactobacillus rhamnosus strain 784_LRHA (Tjmoutinho/Lactobacillus), a genome-scale metabolic model of Lacticaseibacillus rhamnosus. It holds 7 reactions and 5 genes.
The model file names no subsystems; reactions are grouped by the subsystem or pathway that their identifiers have in BiGG, VMH, KEGG or MetaCyc, so a group may be only a fragment of its pathway.

1. UDP-N-acetylmuramoyl-L-alanyl-D-glutamate:L-lysine gamma-ligase (ADP-forming) (rxn02009_c), EC 6.3.2.7
   ATP + L-Lysine + UDP-N-acetylmuramoyl-L-alanyl-D-glutamate <-> ADP + Phosphate + H+ + UDP-N-acetylmuramoyl-L-alanyl-D-glutamyl-L-lysine  (cytosol)
   Genes: 47715__SBML_DOTpSBML_DOT__peg_._1572

2. Undecaprenyl-diphosphate phosphohydrolase (rxn03901_c), EC 3.6.1.27
   H2O + Bactoprenyl diphosphate -> Phosphate + 2 H+ + Undecaprenylphosphate  (cytosol)
   Genes: 47715__SBML_DOTpSBML_DOT__peg_._1272

3. UDPMurAc(oyl-L-Ala-D-gamma-Glu-L-Lys-D-Ala-D-Ala):undecaprenyl-phosphate phospho-N-acetylmuramoyl-pentapeptide-transferase (rxn03903_c), EC 2.7.8.13
   Undecaprenylphosphate + UDPMurAc(oyl-L-Ala-D-gamma-Glu-L-Lys-D-Ala-D-Ala) <-> UMP + MurAc(oyl-L-Ala-D-gamma-Glu-L-Lys-D-Ala-D-Ala)-diphospho- undecaprenol  (cytosol)
   Genes: 47715__SBML_DOTpSBML_DOT__peg_._2845

4. UDP-N-acetylmuramoyl-L-alanyl-gamma-D-glutamyl-meso-2,6-diaminopimeloyl-D-alanyl-D-alanine:undecaprenyl-phosphate phospho-N-acetylmuramoyl-pentapeptide-transferase (rxn03904_c), EC 2.7.8.13
   Undecaprenylphosphate + UDP-N-acetylmuramoyl-L-alanyl-D-glutamyl-6-carboxy-L-lysyl-D-alanyl- D-alanine <-> UMP + Undecaprenyl-diphospho-N-acetylmuramoyl-L-alanyl-D-glutamyl-meso-2-6-diaminopimeloyl-D-alanyl-D-alanine  (cytosol)
   Genes: 47715__SBML_DOTpSBML_DOT__peg_._2845

5. UDP-N-acetyl-D-glucosamine:undecaprenyl-diphospho-N-acetylmuramoyl-L-alanyl-gamma-D-glutamyl-meso-2,6-diaminopimeloyl-D-alanyl-D-alanine 4-beta-N-acetylglucosaminlytransferase (rxn03408_c), EC 2.4.1.227
   UDP-N-acetylglucosamine + Undecaprenyl-diphospho-N-acetylmuramoyl-L-alanyl-D-glutamyl-meso-2-6-diaminopimeloyl-D-alanyl-D-alanine <-> UDP + Undecaprenyl-diphospho-N-acetylmuramoyl--N-acetylglucosamine-L-ala-D-glu-meso-2-6-diaminopimeloyl-D-ala-D-ala  (cytosol)
   Genes: 47715__SBML_DOTpSBML_DOT__peg_._2843

6. UDP-N-acetyl-D-glucosamine:N-acetyl-alpha-D-muramyl(oyl-L-Ala-gamma-D-Glu-L-Lys-D-Ala-D-Ala)-diphosphoundecaprenol 4-beta-N-acetylglucosaminlytransferase (rxn03933_c), EC 2.4.1.227
   UDP-N-acetylglucosamine + MurAc(oyl-L-Ala-D-gamma-Glu-L-Lys-D-Ala-D-Ala)-diphospho- undecaprenol <-> UDP + Undecaprenyl-diphospho-N-acetylmuramoyl-(N-acetylglucosamine)-L-alanyl-gamma-D-glutamyl-L-lysyl-D-alanyl-D-alanine  (cytosol)
   Genes: 47715__SBML_DOTpSBML_DOT__peg_._2843

7. Undecaprenyl-diphospho-N-acetylmuramoyl-(N-acetylglucosamine)-L-alanyl-gamma-D-glutamyl-L-lysyl-D-alanyl-D-alanine:ammonia ligase (ADP-forming) (rxn03407_c), EC 6.3.5.-
   ATP + NH3 + Undecaprenyl-diphospho-N-acetylmuramoyl-(N-acetylglucosamine)-L-alanyl-gamma-D-glutamyl-L-lysyl-D-alanyl-D-alanine -> ADP + Phosphate + H+ + Undecaprenyl-diphospho-N-acetylmuramoyl-(N-acetylglucosamine)-L-alanyl-D-isoglutaminyl-L-lysyl-D-alanyl-D-alanine  (cytosol)
   Genes: 47715__SBML_DOTpSBML_DOT__peg_._2749